A KEGG organism pathway
Organism: Moraxella nonliquefaciens (Prokaryotes > Bacteria > other Gammaproteobacteria > Moraxella)
The steps and any description are KEGG's general ones. This genome's genes are matched to them by orthology.
Only part of this genome's gene assignments is listed here.

[Reactions]
* 5-Carboxymethyl-2-hydroxymuconate <=> 5-Carboxy-2-oxohept-3-enedioate (R04379, EC 5.3.3.10). Catalysed by 5-carboxymethyl-2-hydroxymuconate isomerase: I6G26_00555.
* 2-Carboxy-2,5-dihydro-5-oxofuran-2-acetate => 2-Oxo-2,3-dihydrofuran-5-acetate. 2-Carboxy-2,5-dihydro-5-oxofuran-2-acetate <=> 2-Oxo-2,3-dihydrofuran-5-acetate + CO2 (R03470, EC 4.1.1.44). Catalysed by 4-carboxymuconolactone decarboxylase: I6G26_09805.
* 1-Hydroxymethylnaphthalene => 1-Naphthaldehyde. 1-Hydroxymethylnaphthalene + NAD+ <=> 1-Naphthaldehyde + NADH + H+ (R06917, EC 1.1.1.1). Catalysed by S-(hydroxymethyl)glutathione dehydrogenase / alcohol dehydrogenase: I6G26_09865.
* (2-Naphthyl)methanol => 2-Naphthaldehyde. (2-Naphthyl)methanol + NAD+ <=> 2-Naphthaldehyde + NADH + H+ (R06927, EC 1.1.1.1). Catalysed by S-(hydroxymethyl)glutathione dehydrogenase / alcohol dehydrogenase: I6G26_09865.

Name of this pathway: Degradation of aromatic compounds - Moraxella nonliquefaciens
KEGG pathway mnn01220
Class: Pathway map
